One subsystem of The Consensus Genome-Scale Metabolic Model of Yeast (hongzhonglu/digital_cell_course), a genome-scale metabolic model of Saccharomyces cerevisiae S288C: 5 reactions and 1 gene.

1. catalase, EC 1.11.1.6
   2 hydrogen peroxide -> 2 H2O + oxygen  (cytoplasm)
   Genes: CTT1 [YGR088W]
   Evidence: PMID 3536508
   Note: KEGG ID curated (PR #220)

2. 2-phosphoglycolate phosphohydrolase, EC 3.1.3.18
   H2O + 2-phosphoglycolate -> phosphate + glycolate  (cytoplasm)
   Note: added after the Biolog update (PR #149); rhea:14369;2-phosphoglycolate_P Source

3. 3-oxalomalate glyoxylate-lyase (oxaloacetate-forming), EC 4.1.3.13
   3-oxalomalate(3-) <-> glyoxylate + oxaloacetate  (cytoplasm)
   Note: added after the Biolog update (PR #149); rhea:22032;3-oxalomalate(3-)_C Source

4. seed:rxn00681
   CoA + H+ + 2-hydroxyglutarate <-> glyoxylate + H2O + propionyl-CoA  (cytoplasm)
   Note: metabolites observed in metabolomics data (PR #156) | model.S(400,3932) curated (PR #222) | model.S(601,3932) curated (PR #222) | model.S(610,3932) curated (PR #222)

5. malate/beta-methylmalate synthase, EC 2.3.3.-
   glyoxylate + H2O + propionyl-CoA -> CoA + H+ + (2R,3S)-3-methylmalate  (cytoplasm)
   Note: metabolites observed in metabolomics data (PR #156)

Subsystem: Glyoxylate and dicarboxylate metabolism